# C5-Branched dibasic acid metabolism - Bifidobacterium breve DSM 20213 = JCM 1192
KEGG pathway bbrd00660
Organism: Bifidobacterium breve DSM 20213 = JCM 1192 (Prokaryotes > Bacteria > Actinomycetota > Bifidobacterium)
Projected from a reference pathway through KEGG orthologs, so not all of it need apply to this organism.
Class: Metabolism > Carbohydrate metabolism

Isoleucine biosynthesis, pyruvate => 2-oxobutanoate (module M00535, partly present)
1) Pyruvate => (R)-2-Methylmalate. Reaction R07399. No gene is listed for this step.
2) (R)-2-Methylmalate <=> 2-Methylmaleate. (R)-2-Methylmalate <=> 2-Methylmaleate + H2O (R03896, EC 4.2.1.35). Catalysed by 3-isopropylmalate/(R)-2-methylmalate dehydratase large subunit: BBBR_1771; 3-isopropylmalate/(R)-2-methylmalate dehydratase small subunit: BBBR_1770.
3) 2-Methylmaleate <=> D-erythro-3-Methylmalate. 2-Methylmaleate + H2O <=> D-erythro-3-Methylmalate (R03898, EC 4.2.1.35). Catalysed by 3-isopropylmalate/(R)-2-methylmalate dehydratase large subunit: BBBR_1771; 3-isopropylmalate/(R)-2-methylmalate dehydratase small subunit: BBBR_1770.
4) D-erythro-3-Methylmalate <=> 2-Oxobutanoate. 2-Oxobutanoate + CO2 + NADH + H+ <=> D-erythro-3-Methylmalate + NAD+ (R00994, EC 1.1.1.85). Catalysed by 3-isopropylmalate dehydrogenase: BBBR_0407.

Further reactions
  Pyruvate => (S)-2-Acetolactate. (S)-2-Acetolactate + CO2 <=> 2 Pyruvate (R00226, EC 2.2.1.6). Catalysed by acetolactate synthase I/II/III large subunit: BBBR_0331; acetolactate synthase I/III small subunit: BBBR_0330.
  (S)-2-Acetolactate => (R)-Acetoin. (S)-2-Acetolactate <=> (R)-Acetoin + CO2 (R02948, EC 4.1.1.5). Catalysed by acetolactate decarboxylase: BBBR_1642.
  Itaconate <=> Itaconyl-CoA. ATP + Itaconate + CoA <=> ADP + Orthophosphate + Itaconyl-CoA (R02404, EC 6.2.1.5). Catalysed by succinyl-CoA synthetase alpha subunit: BBBR_0968; succinyl-CoA synthetase beta subunit: BBBR_0967.
